One subsystem of Klebsiella_variicola_Metacyc (JunGeng/Microbiota-D3), a genome-scale metabolic model of Klebsiella variicola: 3 reactions and 3 genes.

reaction | equation | compartment | EC | gene rule | PMID
L-ornithine carbamoyltransferase;ornithine carbamoyltransferase, catabolic | carbamoyl phosphate + L-ornithine <-> L-citrulline + H+ + phosphate | system | 2.1.3.3 | WP_040972609.1 | -
arginosuccinate synthetase;argininosuccinate synthase | ATP + L-aspartate + L-citrulline -> AMP + L-arginino-succinate + diphosphate + H+ | system | 6.3.4.5 | WP_008806631.1 | -
argininosuccinate lyase;argininosuccinase | L-arginino-succinate <-> L-arginine + fumarate | system | 4.3.2.1 | WP_023340882.1 | -

Subsystem: urea cycle